One subsystem of AGORA2 Escherichia coli 09BKT078844, a genome-scale metabolic model of Escherichia coli 09BKT078844, version 2.01: 7 reactions and 5 genes.

1. carbamate hydro-lyase, EC 4.2.1.104
   Cyanate + H2O => Carbamate  (cytosol)
   Genes: BC27_RS22305

2. carbamate hydro-lyase, EC 4.2.1.104
   Carbamate + 2 H+ <=> CO2 + Ammonium  (cytosol)
   Genes: BC27_RS22305

3. Cyanate C-N-lyase
   Cyanate + H+ + Bicarbonate <=> Carbamate + CO2  (cytosol)
   Genes: BC27_RS22305

4. NADH:hydroxylamine oxidoreductase
   H2O + NAD+ + Ammonium <=> 2 H+ + Hydroxylamine + NADH  (cytosol)
   Genes: BC27_RS19530 or WP_000458817.1

5. nitric oxide dioxygenase, EC 1.14.12.17
   NADH + 2 Nitric oxide + 2 O2 => H+ + NAD+ + 2 Nitrate  (cytosol)
   Genes: 1081887.3.3306_88.peg

6. nitric oxide dioxygenase, EC 1.14.12.17
   NADPH + 2 Nitric oxide + 2 O2 => H+ + NADP+ + 2 Nitrate  (cytosol)
   Genes: 1081887.3.3306_88.peg

7. Ureidoglycolate hydrolase, EC 3.5.3.19
   H2O + 2 H+ + (-)-Ureidoglycolate => CO2 + glyoxylate + 2 Ammonium  (cytosol)
   Genes: BC27_RS21445

Subsystem: Nitrogen metabolism